Organism: Bos taurus
Category: Metabolic

Description
A triglyceride (TG, triacylglycerol, TAG, or triacylglyceride) is an ester derived from glycerol and three fatty acids. Triglycerides are the main constituents of body fat in humans and other animals, as well as vegetable fat. They are also present in the blood to enable the bidirectional transference of adipose fat and blood glucose from the liver, and are a major component of human skin oils (Wikipedia). De novo biosynthesis of triglycerides is also known as the phosphatidic acid pathway, and it is mainly associated with the liver and adipose tissue. All membrane-localized enzymes are coloured dark green in the image. First, dihydroxyacetone phosphate (or glycerone phosphate) from glycolysis is used by the cytosolic enzyme glycerol-3-phosphate dehydrogenase [NAD(+)] to synthesize sn-glycerol 3-phosphate. Second, the mitochondrial outer membrane enzyme glycerol-3-phosphate acyltransferase esterifies an acyl-group to the sn-1 position of sn-glycerol 3-phosphate to form 1-acyl-sn-glycerol 3-phosphate (lysophosphatidic acid or LPA). The next three steps are localized to the endoplasmic reticulum membrane. The enzyme 1-acyl-sn-glycerol-3-phosphate acyltransferase converts LPA into phosphatidic acid (1,2-diacyl-sn-glycerol 3-phosphate) by esterifying an acyl-group to the sn-2 position of the glycerol backbone. Next, magnesium-dependent phosphatidate phosphatase catalyzes the conversion of phosphatidic acid into diacylglycerol. Last, the enzyme diacylglycerol O-acyltransferase synthesizes triacylglycerol from diacylglycerol and a fatty acyl-CoA.

Proteins
Glycerol-3-phosphate dehydrogenase [NAD(+)], cytoplasmic (GPD1, Q5EA88); Dihydroxyacetone phosphate acyltransferase (GNPAT, A4IF87); Lipin 1 (LPIN1, E1BPE8); Diacylglycerol O-acyltransferase 1 (DGAT1, Q8MK44); 1-acyl-sn-glycerol-3-phosphate acyltransferase alpha (AGPAT1, Q95JH2)

Metabolites
Coenzyme A; DG(16:1(9Z)/18:3(6Z,9Z,12Z)/0:0); Dihydroxyacetone phosphate; Glycerol 3-phosphate; Hydrogen Ion; LPA(16:1(9Z)/0:0); NAD; NADH; PA(16:1(9Z)/18:3(6Z,9Z,12Z)); Palmitoleyl-CoA; Phosphate; TG(16:1(9Z)/18:3(6Z,9Z,12Z)/18:3(9Z,12Z,15Z)); Water; alpha-Linolenoyl-CoA; gamma-Linolenoyl-CoA

Reactions and transport
1. NADH + Dihydroxyacetone phosphate + Hydrogen Ion => NAD + Glycerol 3-phosphate; enzyme: Glycerol-3-phosphate dehydrogenase [NAD(+)], cytoplasmic (GPD1)
2. Palmitoleyl-CoA + Glycerol 3-phosphate => Coenzyme A + LPA(16:1(9Z)/0:0); enzyme: Dihydroxyacetone phosphate acyltransferase (GNPAT)
3. Transport: LPA(16:1(9Z)/0:0) [Mitochondrial Outer Membrane] => LPA(16:1(9Z)/0:0) [Endoplasmic Reticulum Membrane]
4. LPA(16:1(9Z)/0:0) + gamma-Linolenoyl-CoA => Coenzyme A + PA(16:1(9Z)/18:3(6Z,9Z,12Z)); enzyme: 1-acyl-sn-glycerol-3-phosphate acyltransferase alpha (AGPAT1)
5. PA(16:1(9Z)/18:3(6Z,9Z,12Z)) + Water => DG(16:1(9Z)/18:3(6Z,9Z,12Z)/0:0) + Phosphate; enzyme: Lipin 1 (LPIN1)
6. alpha-Linolenoyl-CoA + DG(16:1(9Z)/18:3(6Z,9Z,12Z)/0:0) => Coenzyme A + TG(16:1(9Z)/18:3(6Z,9Z,12Z)/18:3(9Z,12Z,15Z)); enzyme: Diacylglycerol O-acyltransferase 1 (DGAT1)

Linked pathways
Glycolysis via Dihydroxyacetone phosphate

Pathway: De Novo Triacylglycerol Biosynthesis TG(16:1(9Z)/18:3(6Z,9Z,12Z)/18:3(9Z,12Z,15Z)) (SMP0074338, PW075354)